One subsystem of AGORA2 Escherichia coli p0305293 12, a genome-scale metabolic model of Escherichia coli p0305293 12, version 2.01: 35 reactions and 30 genes.

reaction | equation | compartment | EC | gene rule | PMID
5-deoxyadenosine nuclosidase | 5-Deoxyadenosine + Water => 5-deoxyribose + Adenine | cytosol | - | - | -
Trans-aconitate methyltransferase | trans-Aconitate + S-Adenosyl-L-methionine => E-3-carboxy-2-pentenedioate 6-methyl ester + S-Adenosyl-L-homocysteine | cytosol | 2.1.1.144 | ECP030529312_RS10225 | -
acetylornithine transaminase | N(2)-acetyl-L-ornithine + 2-Oxoglutarate <=> 2-acetamido-5-oxopentanoate + L-glutamate | cytosol | 2.6.1.11 | 1116100.3.4642_7.peg | -
glutamate 5-kinase | ATP + L-glutamate => ADP + L-Glutamate 5-phosphate | cytosol | 2.7.2.11 | 1116100.3.597.peg | -
Glutamate-5-semialdehyde dehydrogenase, reversible | L-Glutamate 5-phosphate + proton + Nicotinamide adenine dinucleotide phosphate - reduced <=> L-Glutamate 5-semialdehyde + Nicotinamide adenine dinucleotide phosphate + hydrogenphosphate | cytosol | 1.2.1.41 | 1116100.3.598.peg | -
ornithine transacetylase | N(2)-acetyl-L-ornithine + L-glutamate <=> N-acetyl-L-glutamate(2-) + Ornithine | cytosol | 2.3.1.35 | 1116100.3.4641_17.peg | -
acetylglutamate kinase | N-acetyl-L-glutamate(2-) + ATP => N-acetyl-L-gamma-glutamyl phosphate(3-) + ADP | cytosol | 2.7.2.8 | ECP030529312_RS23495 | -
Adenosylmethionine Decarboxylase | S-Adenosyl-L-methionine + proton => S-Adenosylmethioninamine + Carbon dioxide | cytosol | 4.1.1.50 | ECP030529312_RS02355 | -
allophanate hydrolase | Allophanate + Water + 3 proton => 2 Carbon dioxide + 2 Ammonium | cytosol | 3.5.1.54 | ECP030529312_RS05195 and ECP030529312_RS05190 | -
amidase | 4-Guanidinobutanamide + Water => 4-Guanidinobutanoate + Ammonium | cytosol | 3.5.1.4 | ECP030529312_RS02970 | -
amidase | Water + 2-Phenylacetamide => Ammonium + phenylacetate | cytosol | 3.5.1.4 | ECP030529312_RS02970 | -
amidase | Acetamide + Water => Acetate + Ammonium | cytosol | 3.5.1.4 | ECP030529312_RS02970 | -
amidase | Acrylamide + Water => acrylate + Ammonium | cytosol | 3.5.1.4 | ECP030529312_RS02970 | -
arginine decarboxylase | L-arginine + proton => agmatinium(2+) + Carbon dioxide | cytosol | 4.1.1.19 | ECP030529312_RS24245 or ECP030529312_RS17875 | -
agmatinase | agmatinium(2+) + Water => Putrescine + Urea | cytosol | 3.5.3.11 | ECP030529312_RS17865 | -
Putrescine Transaminase | 2-Oxoglutarate + Putrescine => 4-Aminobutanal + L-glutamate | cytosol | 2.6.1.29 | ECP030529312_RS19125 | -
Arginine succinyltransferase | L-arginine + Succinyl-CoA => Coenzyme A + proton + N2-Succinyl-L-arginine | cytosol | 2.3.1.109 | ECP030529312_RS11610 | -
Succinylarginine dihydrolase | 2 Water + 2 proton + N2-Succinyl-L-arginine => Carbon dioxide + 2 Ammonium + N2-Succinyl-L-ornithine | cytosol | 2.6.1.69 | ECP030529312_RS11600 | -
Succinylornithine transaminase | 2-Oxoglutarate + N2-Succinyl-L-ornithine => L-glutamate + N2-Succinyl-L-glutamate 5-semialdehyde | cytosol | 2.6.1.81 | ECP030529312_RS11615 | -
Succinylglutamic semialdehyde dehydrogenase | Water + Nicotinamide adenine dinucleotide + N2-Succinyl-L-glutamate 5-semialdehyde => 2 proton + Nicotinamide adenine dinucleotide - reduced + N2-Succinyl-L-glutamate | cytosol | 1.2.1.71 | ECP030529312_RS11605 | -
Succinylglutamate desuccinylase | Water + N2-Succinyl-L-glutamate => L-glutamate + Succinate | cytosol | 3.5.1.96 | ECP030529312_RS11595 | -
Carbamate kinase | ATP + Carbon dioxide + Ammonium => ADP + Carbamoyl phosphate + 2 proton | cytosol | - | ECP030529312_RS03335 or ECP030529312_RS04335 | -
L-Erythro-4-Hydroxyglutamate:2-Oxoglutarate Aminotransferase | 2-Oxoglutarate + erythro-4-hydroxy-L-glutamate(1-) => 4-hydroxy-2-oxoglutarate(2-) + L-glutamate | cytosol | 2.6.1.1 | ECP030529312_RS06790 | -
2-dehydro-3-deoxy-phosphogluconate aldolase | 4-hydroxy-2-oxoglutarate(2-) <=> glyoxylate + Pyruvate | cytosol | 4.1.2.14 | ECP030529312_RS12175 and (ECP030529312_RS17830 or ECP030529312_RS12175) | -
gamma-glutamyl-gamma aminobutyric acid dehydrogenase | gamma-glutamyl-gamma-butyraldehyde + Water + Nicotinamide adenine dinucleotide phosphate <=> gamma-glutamyl-gamma aminobutyric acid + 2 proton + Nicotinamide adenine dinucleotide phosphate - reduced | cytosol | 1.2.1.- | ECP030529312_RS09210 | -
Gamma-glutamyl-gamma aminobutyric acid dehydrogenase, NAD | gamma-glutamyl-gamma-butyraldehyde + Water + Nicotinamide adenine dinucleotide <=> gamma-glutamyl-gamma aminobutyric acid + 2 proton + Nicotinamide adenine dinucleotide - reduced | cytosol | 1.2.1.- | ECP030529312_RS09210 | -
methylthioadenosine nucleosidase | 5-Methylthioadenosine + Water => 5-Methylthio-D-ribose + Adenine | cytosol | 3.2.2.16 | ECP030529312_RS02555 and ECP030529312_RS02555 | -
L-ProlineNADP+ 5-oxidoreductase | Nicotinamide adenine dinucleotide phosphate + L-proline <=> 1-Pyrroline-5-carboxylate + 2 proton + Nicotinamide adenine dinucleotide phosphate - reduced | cytosol | 1.5.1.2 | ECP030529312_RS03640 | -
L-ProlineNAD+ 5-Oxidoreductase | Nicotinamide adenine dinucleotide + L-proline => 1-Pyrroline-5-carboxylate + 2 proton + Nicotinamide adenine dinucleotide - reduced | cytosol | 1.5.1.2, 1.5.99.8 | ECP030529312_RS03640 | -
Proline Dehydrogenase | Flavin adenine dinucleotide oxidized + L-proline => 1-Pyrroline-5-carboxylate + Flavin adenine dinucleotide reduced + proton | cytosol | 1.5.-.-, 1.5.99.8 | ECP030529312_RS07245 | -
Proline dehydrogenase (trans-4-Hydroxy-L-proline) | trans-4-hydroxy-L-proline + Flavin adenine dinucleotide oxidized <=> L-1-Pyrroline-3-hydroxy-5-carboxylate + Flavin adenine dinucleotide reduced + proton | cytosol | 1.5.99.8 | ECP030529312_RS07245 | -
Glutathionylspermidine amidase | Glutathionylspermidine + Water => Reduced glutathione + Spermidine | cytosol | 3.5.1.78 | ECP030529312_RS18695 | -
Glutathionylspermidine synthetase | ATP + Reduced glutathione + Spermidine => ADP + Glutathionylspermidine + proton + hydrogenphosphate | cytosol | 6.3.1.8 | ECP030529312_RS18695 | -
Spermidine acetyltransferase | Acetyl-CoA + Spermidine => N(1)-acetylspermidinium(2+) + Coenzyme A + proton | cytosol | 2.3.1.57 | ECP030529312_RS10750 | -
Spermidine acetyltransferase (N8) | Acetyl-CoA + Spermidine => Coenzyme A + proton + N(8)-acetylspermidinium(2+) | cytosol | 2.3.1.57, 2.6.1.29 | ECP030529312_RS10750 | -

Genes: ECP030529312_RS23495, ECP030529312_RS10225, 1116100.3.4642_7.peg, ECP030529312_RS02355, ECP030529312_RS17865, ECP030529312_RS05195, ECP030529312_RS05190, ECP030529312_RS02970, ECP030529312_RS24245, ECP030529312_RS17875, ECP030529312_RS11610, ECP030529312_RS03335, ECP030529312_RS04335, ECP030529312_RS12175, ECP030529312_RS17830, ECP030529312_RS06790, 1116100.3.598.peg, ECP030529312_RS09210, 1116100.3.597.peg, ECP030529312_RS18695, ECP030529312_RS02555, 1116100.3.4641_17.peg, ECP030529312_RS03640, ECP030529312_RS07245, ECP030529312_RS19125, ECP030529312_RS11600, ECP030529312_RS11595, ECP030529312_RS11605, ECP030529312_RS11615, ECP030529312_RS10750

Subsystem: Arginine and proline metabolism